Transport, ABC system in an organism or community that the file does not name
Subsystem of gapfilled (petemeng/metagenomics-best-practices), a genome-scale metabolic model of an organism or community that the file does not name. It holds 12 reactions.
The model file names no subsystems; reactions are grouped by the subsystem or pathway that their identifiers have in BiGG, VMH, KEGG or MetaCyc, so a group may be only a fragment of its pathway.

reaction | equation | compartment | EC | gene rule | PMID
ALAHISabcpp: L Alaninylhistidine  Ala His  transport via ABC system  periplasm | L alaninylhistidine [periplasm] + ATP [cytosol] + H2O [cytosol] → ADP [cytosol] + L alaninylhistidine [cytosol] + H+ [cytosol] + Phosphate [cytosol] | several | - | - | -
ALALEUabcpp: L Alaninylleucine  Ala Leu  transport via ABC system  periplasm | L alaninylleucine [periplasm] + ATP [cytosol] + H2O [cytosol] → ADP [cytosol] + L alaninylleucine [cytosol] + H+ [cytosol] + Phosphate [cytosol] | several | - | - | -
ALATHRabcpp: L Alaninylthreonine  Ala thr  transport via ABC system  periplasm | L alaninylthreonine [periplasm] + ATP [cytosol] + H2O [cytosol] → ADP [cytosol] + L alaninylthreonine [cytosol] + H+ [cytosol] + Phosphate [cytosol] | several | - | - | -
ALATRPabcpp: L Alaninyltryptophan  Ala Trp  transport via ABC system  periplasm | L alaninyltryptophan [periplasm] + ATP [cytosol] + H2O [cytosol] → ADP [cytosol] + L alaninyltryptophan [cytosol] + H+ [cytosol] + Phosphate [cytosol] | several | - | - | -
GLYGLNabcpp: L Glycinylglutamine  Gly Gln  transport via ABC system  periplasm | ATP [cytosol] + L glycinylglutamine [periplasm] + H2O [cytosol] → ADP [cytosol] + L glycinylglutamine [cytosol] + H+ [cytosol] + Phosphate [cytosol] | several | - | - | -
GLYGLUabcpp: L Glycinylglutamate  Gly Glu  transport via ABC system  periplasm | ATP [cytosol] + L glycinylglutamate [periplasm] + H2O [cytosol] → ADP [cytosol] + L glycinylglutamate [cytosol] + H+ [cytosol] + Phosphate [cytosol] | several | - | - | -
GLYMETabcpp: L Glycinylmethionine  Gly Met  transport via ABC system  periplasm | ATP [cytosol] + L Glycinylmethionine [periplasm] + H2O [cytosol] → ADP [cytosol] + L Glycinylmethionine [cytosol] + H+ [cytosol] + Phosphate [cytosol] | several | - | - | -
GLYPHEabcpp: L Glycinilphenylalanin  Gly Phe  transport via ABC system  periplasm | ATP [cytosol] + Glycylphenylalanine [periplasm] + H2O [cytosol] → ADP [cytosol] + Glycylphenylalanine [cytosol] + H+ [cytosol] + Phosphate [cytosol] | several | - | - | -
GLYSERabcpp: L Glycinylserine  Gly Ser  transport via ABC system  periplasm | ATP [cytosol] + L glycinylserine [periplasm] + H2O [cytosol] → ADP [cytosol] + L glycinylserine [cytosol] + H+ [cytosol] + Phosphate [cytosol] | several | - | - | -
HISGLYabcpp: L Histidinylglycine  His Gly  transport via ABC system  periplasm | ATP [cytosol] + H2O [cytosol] + L histidinylglycine [periplasm] → ADP [cytosol] + H+ [cytosol] + L histidinylglycine [cytosol] + Phosphate [cytosol] | several | - | - | -
HISHISabcpp: L Histidinylhistidine  His His  transport via ABC system  periplasm | ATP [cytosol] + H2O [cytosol] + L histidinylhistidine [periplasm] → ADP [cytosol] + H+ [cytosol] + L histidinylhistidine [cytosol] + Phosphate [cytosol] | several | - | - | -
LEULEUabcpp: L leucylleucine  leuleu  transport via ABC system  periplasm | ATP [cytosol] + H2O [cytosol] + Leucylleucine [periplasm] → ADP [cytosol] + H+ [cytosol] + Leucylleucine [cytosol] + Phosphate [cytosol] | several | - | - | -